Reactions with no subsystem in an organism or community that the file does not name
Subsystem of 1496.5992.PATRIC.KEGGprot.bhi (csbl/cdifficile_diet_interactions), a genome-scale metabolic model of an organism or community that the file does not name. It holds 102 reactions and 182 genes.
Identifiers like cdc:CD196_2625 are KEGG genes, often of other species, which seem to stand in for this genome's matching genes.

1. N-Acetylmuramoyl-Ala amidohydrolase, EC 3.5.1.28
   N-Acetylmuramoyl-Ala + H2O <=> N-Acetyl-D-muramoate + L-Alanine  (cytosol)
   Genes: cdc:CD196_2625 or csq:CSCA_5254 or pdc:CDIF630_03024 or eat:EAT1b_2208 or hmo:HM1_2867 or pih:UB51_12305 or cpo:COPRO5265_1143 or aur:HMPREF9243_1865 or cbt:CLH_2946 or roc:HF520_02550 or cdc:CD196_1488 or ctyk:CTK_C04630 or cdf:CD630_27840 or cdc:CD196_0734 or cdrk:B9W14_18950 or phx:KGNDJEFE_00736 or pdc:CDIF630_03047 or cdf:CD630_18980 or cno:NT01CX_2157 or cbk:CLL_A3205 or cdf:CD630_01060 or cbol:CGC65_22710 or bacy:QF06_16205 or aqt:FN924_06715 or ctyk:CTK_C04620 or pdc:CDIF630_02416 or ddr:Deide_2p01850 or carg:RSJ17_10895 or cdf:CD630_09720 or bacq:DOE78_23035 or cdf:CD630_35630 or micg:GJV80_20440

2. Protein biosynthesis
   0.5 L-Alanine + 0.25 L-Arginine + 0.5 L-Asparagine + 0.5 L-Aspartate + 0.05 L-Cysteine + 0.25 L-Glutamine + 0.5 L-Glutamate + 0.5 Glycine + 0.05 L-Histidine + 0.5 L-Isoleucine + 0.5 L-Leucine + 0.5 L-Lysine + 0.25 L-Methionine + 0.5 L-Phenylalanine + 0.25 L-Proline + 0.5 L-Serine + 0.5 L-Threonine + 0.05 L-Tryptophan + 0.25 L-Tyrosine + 0.5 L-Valine + H2O + 20 ATP => Protein biosynthesis + 20 ADP + 20 Phosphate  (cytosol)

3. Biomass Reaction
   0.4 Protein biosynthesis + 0.15 RNA transcription + 0.05 DNA replication + 0.05 Lipid + 0.2 Cell Wall polymer + 0.2 Cofactor Pool + 20 H2O + 20 ATP => Biomass + 20 ADP + 20 Phosphate  (cytosol)

4. (5-L-Glutamyl)-Peptide:Se-Methylselenocysteine 5-Glutamyltransferase, EC 2.3.2.2
   Se-Methylselenocysteine + (5-L-Glutamyl)-peptide <=> 5-L-Glutamyl-Se-methylselenocysteine + Peptide  (cytosol)
   Genes: cdf:CD630_15340

5. gamma-glutamyltranspeptidase family protein, EC 2.3.2.2
   Leukotriene C4 + H2O <=> LTD4 + 2-Aminoglutaric acid  (cytosol)
   Genes: cdf:CD630_15340

6. Gamma Glutamyl Beta Aminopropiononitrile Amidohydrolase
   2-Aminoglutaric acid + H+ + L-3-Cyanoalanine => gamma-Glutamyl-3-aminopropiononitrile + H2O + CO2  (cytosol)
   Genes: cdf:CD630_15340

7. Pled, EC 2.7.7.65
   2 GTP <=> cdiGMP + 2 PPi + 2 H+  (cytosol)
   Genes: pdc:CDIF630_00650 or mpli:E1742_00420 or pht:BLM14_10260 or marn:LN42_03890 or mfz:AOB57_012800 or nap:C3L23_00405 or aar:Acear_0873 or dei:C4375_17490 or clj:CLJU_c28290 or cpaf:C6V80_04745 or ome:OLMES_3581 or afl:Aflv_1936 or mgm:Mmc1_2943 or ful:C4N20_05215 or mzi:HWN40_06070 or jal:BZG29_19220 or pcar:PC2016_2763 or hebr:AEBR_0662 or sul:SYO3AOP1_1477 or brn:D1F64_13535 or taf:THA_710 or mls:MSLAZ_1145 or ahs:AHALO_2094 or arb:A9P82_06070 or mbu:Mbur_1899 or aell:AELL_1564 or ddf:DEFDS_0740 or kst:KSMBR1_1896 or gpa:GPA_18190 or gtl:EP073_00665 or mpy:Mpsy_3013 or csq:CSCA_1944 or wen:wHa_01880 or orm:HTY61_05640 or mmaz:MmTuc01_3093 or mpz:Marpi_0688 or cthd:CDO33_10005 or ptn:PTRA_a3180 or acp:A2cp1_2397 or emt:CPZ25_011810 or nap:C3L23_05350 or tjr:TherJR_1765 or mev:Metev_1159 or pseg:D3H65_14115 or mbu:Mbur_2108 or cdrk:B9W14_01885

8. Phosphodiesterase (Misleading), EC 3.1.4.52
   H2O + cdiGMP <=> 5'-Phosphoguanylyl(3'->5')guanosine + H+  (cytosol)
   Genes: kna:B0W47_00965 or pzu:PHZ_c0552 or ksc:CD178_02739 or enr:H650_10540 or vas:GT360_09370 or esc:Entcl_0775 or cko:CKO_00437

9. 2-oxoglutarate synthase, EC 1.2.7.3
   Succinyl-CoA + CO2 + H+ + Reducedferredoxin <=> CoA + 2-Oxoglutarate + Oxidizedferredoxin  (cytosol)
   Genes: pfu:PF1771 or cdf:CD630_01160 or pdc:CDIF630_02671 or cdf:CD630_01180 or cdf:CD630_01170 or cdf:CD630_01150 or pdc:CDIF630_02672 or pdc:CDIF630_02670 or cdf:CD630_21970 or cdf:CD630_21980 or cdf:CD630_21991 or pdc:CDIF630_02669 or pdc:CDIF630_02431

10. NADH:(quinone-acceptor) oxidoreductase, EC 1.6.5.2
   Vitamin K + NADH + H+ <=> Reduced Vitamin K + NAD  (cytosol)
   Genes: rpj:N234_36945 or cdc:CD196_1330 or mhi:Mhar_2273 or dat:HRM2_16600 or dto:TOL2_C35980 or dwd:DSCW_49790 or cdf:CD630_08100 or bbp:BBPR_1114

11. 6-Phospho-Beta-D-Glucosyl-(1->4)-D-Glucose 6-Phosphoglucohydrolase, EC 3.2.1.86
   cellobiose 6-phoshate + H2O <=> beta-D-Glucose + beta-D-Glucose 6-phosphate  (cytosol)
   Genes: cdc:CD196_2927 or cdf:CD630_03890 or cdf:CD630_30960 or cdf:CD630_31240 or cdf:CD630_28820 or pdc:CDIF630_03362 or cdf:CD630_31150 or cdf:CD630_08180 or cdf:CD630_30950

12. Diphthine:ammonia ligase (ADP-forming), EC 6.3.1.14, 6.3.2.22
   Diphthine + ATP + NH3 <=> Diphthamide + ADP + Phosphate + H+  (cytosol)
   Genes: pdc:CDIF630_01578

13. O3-Acetyl-L-serine acetate-lyase (adding hydrogen sulfide), EC 2.5.1.47, 2.5.1.49
   H2S2O3 + O-Acetyl-L-serine + trdrd <=> Sulfite + L-Cysteine + trdox + Acetate + H+  (cytosol)
   Genes: cdf:CD630_16650 or cdf:CD630_15940 or cdf:CD630_18250 or pfla:Pflav_073950

14. Citrate Oxaloacetate-Lyase (Forming Acetate From The Pro-S Carboxymethyl Group Of Citrate), EC 4.1.3.6
   Citrate <=> Acetate + Oxaloacetate  (cytosol)
   Genes: rhb:NY08_5174

15. Hydrogen Sulfide Nadp Oxidoreductase
   3 H2O + NADP + H2S <=> NADPH + 5 H+ + Sulfite  (cytosol)
   Genes: cdf:CD630_22310 or tsh:Tsac_1655 or cdf:CD630_22330 or cdf:CD630_22320

16. thiazole phosphate synthesis
   ATP + L-Tyrosine + L-Cysteine + 1-deoxy-D-xylulose5-phosphate => 4-Hydroxy-benzylalcohol + H2O + CO2 + PPi + AMP + L-Alanine + 2 H+ + 4-Methyl-5--2-phosphoethyl-thiazole  (cytosol)

17. 4-hydroxy-benzyl-alcohol dehydrogenase
   4-Hydroxy-benzylalcohol + NAD <=> NADH + H+ + p-Hydroxybenzaldehyde  (cytosol)

18. Purine-Nucleoside:Phosphate Ribosyltransferase, EC 2.4.2.1
   Purine + Ribose 1-phosphate => Nebularine + Phosphate  (cytosol)
   Genes: cdc:CD196_1084 or ols:Olsu_1422

19. Se-Adenosylselenohomocysteine hydrolase, EC 3.3.1.1
   Se-Adenosylselenohomocysteine + H2O <=> Selenohomocysteine + Adenosine  (cytosol)
   Genes: prg:RB151_009590

20. CTP:tRNA cytidylyltransferase, EC 2.7.7.72
   tRNA with a 3' cytidine + CTP <=> tRNA with a 3' CC + PPi + H+  (cytosol)
   Genes: cdf:CD630_24660 or carg:RSJ17_11065 or taci:TDSAC_1224

21. ATP:tRNA adenylyltransferase, EC 2.7.7.72
   tRNA with a 3' CC + ATP <=> tRNA with a 3' CCA end + PPi + H+  (cytosol)
   Genes: cdf:CD630_24660 or carg:RSJ17_11065 or taci:TDSAC_1224

22. 2-Propyn-1-al:NAD+ oxidoreductase, EC 1.2.1.3
   2-Propyn-1-al + H2O + NAD <=> Propynoate + NADH + 2 H+  (cytosol)
   Genes: cdf:CD630_22060

23. UDP-N-acetyl-D-glucosamine:protein-O-beta-N-acetyl-D-glucosaminyl transferase, EC 2.4.1.255
   [Protein]-L-serine + UDP-N-acetylglucosamine <=> [Protein]-3-O-(N-acetyl-D-glucosaminyl)-L-serine + UDP  (cytosol)
   Genes: aba:Acid345_4728

24. precorrin-6Y C5,15-methyltransferase (decarboxylating), EC 2.1.1.132
   Cobalt-precorrin 6B + 2 S-Adenosyl-L-methionine <=> Cobalt-precorrin 8 + CO2 + 2 S-Adenosyl-homocysteine + H+  (cytosol)
   Genes: mfs:MFS40622_0928 or cdf:CD630_34270 or cdf:CD630_34280

25. ATP:adenylylsulfate 3'-phosphotransferase, EC 2.7.1.25
   Adenylylselenate + ATP <=> 3'-Phosphoadenylylselenate + ADP + H+  (cytosol)
   Genes: cace:CACET_c13400 or siw:GH266_22410 or age:AA314_06455 or dvn:HQ394_03370 or azz:DEW08_13305

26. 4-(phosphonooxy)threonine:NAD oxidoreductase, EC 1.1.1.262
   NAD + 4-(Phosphonooxy)-threonine => NADH + CO2 + 3-Amino-2-oxopropyl phosphate  (cytosol)
   Genes: rhj:HZY79_12550

27. Monocarboxylic acid amide amidohydrolase, EC 3.5.1.4
   Monocarboxylic acid amide + H2O <=> NH3 + Carboxylic acid  (cytosol)
   Genes: vei:Veis_0353 or lagg:B0E33_10030 or fbt:D770_25305

28. rxn03282, EC 1.1.1.1
   5beta-Cholestane-3alpha,7alpha,26-triol + NAD <=> NADH + H+ + 3alpha,7alpha-Dihydroxy-5beta-cholestan-26-al  (cytosol)
   Genes: phy:AJ81_06075 or toc:Toce_0214

29. 3alpha,7alpha-Dihydroxy-5beta-cholestan-26-al:NAD+ oxidoreductase, EC 1.2.1.3
   3alpha,7alpha-Dihydroxy-5beta-cholestan-26-al + H2O + NAD <=> 3alpha,7alpha-Dihydroxy-5beta-cholestanate + NADH + 2 H+  (cytosol)
   Genes: cdf:CD630_22060

30. tRNA-guanine:queuine tRNA-ribosyltransferase, EC 2.4.2.29
   Base Q + tRNA guanine <=> tRNA queuine + Guanine  (cytosol)
   Genes: psf:PSE_3210 or cdf:CD630_28020

31. Dihydrolipoamide Dehydrogenase, EC 1.8.1.4
   Dihydrolipoamide + NAD <=> NADH + H+ + Lipoamide  (cytosol)
   Genes: cdc:CD196_0040 or cdf:CD630_07230

32. 3-Methyl-2-Oxobutanoate:Lipoamide Oxidoreductase(Decarboxylating And Acceptor-2-Methylpropanoylating), EC 1.2.4.4
   3-Methyl-2-oxobutanoate + Lipoamide + H+ => S-(2-Methylpropionyl)-dihydrolipoamide + CO2  (cytosol)
   Genes: vbs:EGM51_15505

33. 2-oxoisovalerate dehydrogenase, putative / 3-methyl-2-oxobutanoate dehydrogenase, putative / branched-chain alpha-keto acid dehydrogenase E1 alpha subunit, putative, EC 1.2.4.4
   2-Oxo-3-methylvalerate + H+ + Lipoamide <=> S-(2-Methylbutanoyl)-dihydrolipoamide + CO2  (cytosol)
   Genes: vbs:EGM51_15505

34. PYRUVATEDECARB-RXN, EC 1.2.4.1
   Pyruvate + H+ + Lipoamide => CO2 + S-Acetyldihydrolipoamide  (cytosol)
   Genes: lgo:JCM16774_1759 or lhf:JCM16775_0837

35. Cytochrome C Oxidase, EC 1.7.2.1, 1.9.3.1
   4 Cytochrome c2+ + O2 + 4 H+ <=> 4 Cytochrome c3+ + 2 H2O  (cytosol)
   Genes: hhy:Halhy_4875

36. 3'(2'),5'-BISPHOSPHATE-NUCLEOTIDASE-RXN, EC 3.1.3.7
   H2O + Adenosine 3-5-bisphosphate => Phosphate + AMP  (cytosol)
   Genes: txy:Thexy_1257 or kst:KSMBR1_2007 or dal:Dalk_2742 or pdf:CD630DERM_13110 or oho:Oweho_1258

37. Sterol Nadph Oxygen Oxidoreductase 14 Methyl Cleaving
   2 Obtusifoliol + 2 NADPH + 3 O2 => 2 delta8,14 -Sterol + 2 H2O + 2 NADP + 2 Formate + 4 H+  (cytosol)
   Genes: mmob:F6R98_20975

38. Lanosterol Nadph Oxygen Oxidoreductase 14 Methyl Cleaving
   2 Lanosterol + 2 NADPH + 3 O2 => 2 4,4-Dimethyl-5alpha-cholesta-8,14,24-trien-3beta-ol + 2 H2O + 2 NADP + 2 Formate + 4 H+  (cytosol)
   Genes: mmob:F6R98_20975

39. Cyanoglycoside glucohydrolase, EC 3.2.1.21
   Cyanoglycoside + H2O <=> Cyanohydrin + D-Glucose  (cytosol)
   Genes: noa:BKM31_32915 or now:GBF35_11770

40. Udp Glucose Nad 6 Oxidoreductase
   H2O + NAD + UDP-glucose => UDPglucuronate + NADH + 4 H+  (cytosol)
   Genes: cdf:CD630_27710

41. Fructokinase, EC 2.7.1.1, 2.7.1.4
   ATP + D-Fructose <=> ADP + H+ + D-fructose-6-phosphate  (cytosol)
   Genes: cdf:CD630_18060

42. Histidinol dehydrogenase, EC 1.1.1.23
   H2O + 2 NAD + L-Histidinol <=> 2 NADH + 3 H+ + L-Histidine  (cytosol)
   Genes: cdf:CD630_15820

43. (S)-2-Aceto-2-hydroxybutanoate pyruvate-lyase (carboxylating), EC 2.2.1.6
   2-Hydroxyethyl-ThPP + 2-Oxobutyrate <=> 2-Aceto-2-hydroxybutanoate + TPP  (cytosol)
   Genes: cdf:CD630_15660

44. 2-Acetolactate pyruvate-lyase (carboxylating), EC 2.2.1.6
   Pyruvate + 2-Hydroxyethyl-ThPP <=> TPP + ALCTT  (cytosol)
   Genes: cdf:CD630_15660

45. Atp:L-Selenomethione S-Adenosyltransferase, EC 2.5.1.6
   H2O + ATP + Selenomethionine <=> Se-Adenosylselenomethionine + Phosphate + PPi + H+  (cytosol)
   Genes: cdf:CD630_01300

46. Methanol Hydrogen Peroxide Oxidoreductase, EC 1.11.1.21, 1.11.1.6, 1.11.1.7
   Methanol + H2O2 => Formaldehyde + 2 H2O  (cytosol)
   Genes: rsa:RSal33209_0845

47. UDP-glucose:ditrans,octacis-undecaprenyl-phosphate glucose phosphotransferase, EC 2.7.8.31
   (2Z,6Z,10Z,14Z,18Z,22Z,26Z,30Z,34E,38E)-3,7,11,15,19,23,27,31,35,39,43-undecamethyltetratetraconta-2,6,10,14,18,22,26,30,34,38,42-undecaen-1-yl phosphate + UDP-glucose <=> alpha-D-Glucopyranosyl-diphospho-ditrans,octacis-undecaprenol + UMP  (cytosol)
   Genes: pbor:BSF38_00473

48. [enzyme]-S-sulfanylcysteine:tRNA-uridine sulfurtransferase(ATP-hydrolysing), EC 2.8.1.4
   tRNA uridine + C15812 + ATP <=> tRNA containing s2U + C15811 + PPi + AMP  (cytosol)
   Genes: rxy:Rxyl_1354 or pdc:CDIF630_01434

49. ATP:N-acetyl-D-glucosamine 1-phosphotransferase, EC 2.7.1.162
   N-Acetyl-beta-D-glucosamine + ATP <=> 2-acetamido-2-deoxy-1-O-phosphonato-alpha-D-glucopyranose + ADP + H+  (cytosol)
   Genes: mro:MROS_1678 or rtr:RTCIAT899_CH00165

50. dTDPglucose 4-epimerase, EC 5.1.3.2
   dTDPglucose <=> dTDP-galactose  (cytosol)
   Genes: cdc:CD196_2555

51. Nicotinate Nucleotide Pyrophosphate Phosphoribosyltransferase Carboxylating
   H+ + 5 PRPP + 3 Quinolinate => 6 PPi + 13 CO + 3 Nicotinate ribonucleotide  (cytosol)
   Genes: pdc:CDIF630_02610

52. acetyl-CoA:corrinoid protein O-acetyltransferase, EC 2.3.1.169
   Acetyl-CoA + 2 H+ + Corrinoid <=> CoA + CO + Methylcorrinoid  (cytosol)
   Genes: cdf:CD630_07280

53. Aconitate Hydratase, Glyoxysome, EC 4.2.1.3
   Citrate <=> Isocitrate  (cytosol)
   Genes: cdf:CD630_08330

54. diacylglycerol kinase (n-C16:0), EC 2.7.1.107
   1,2-Diacyl-sn-glycerol dihexadecanoyl + ATP <=> 1,2-dihexadecanoyl-sn-glycerol 3-phosphate + ADP  (cytosol)

55. Phospholipase A1 (phosphatidate, n-C16:0) (periplasm), EC 3.1.1.32
   H2O + 1,2-dihexadecanoyl-sn-glycerol 3-phosphate <=> H+ + Palmitate + 2-hexadecanoyl-sn-glycerol 3-phosphate  (cytosol)

56. Lysophospholipase L2 (2-acylglycerophosphotidate, n-C16:0), EC 3.1.1.5
   2-hexadecanoyl-sn-glycerol 3-phosphate + H2O <=> 2 H+ + Glycerol-3-phosphate + Palmitate  (cytosol)

57. Lysophospholipase L2 (2-acylglycerophosphotidate, n-C18:0), EC 3.1.1.5
   H2O + 2-octadecanoyl-sn-glycerol 3-phosphate <=> 2 H+ + Glycerol-3-phosphate + ocdca  (cytosol)

58. Phosphatidylglycerol synthase (n-C14:0), EC 2.7.8.5
   CDP-1,2-ditetradecanoylglycerol + Glycerol-3-phosphate <=> CMP + Phosphatidylglycerophosphate ditetradecanoyl  (cytosol)

59. Lipid composition
   0.005 Phosphatidylglycerophosphate ditetradecanoyl + 0.005 Phosphatidylglycerophosphate dihexadecanoyl + 0.005 Phosphatidylglycerol dioctadecanoyl + 0.005 Diglucosyl-1,2 dipalmitoylglycerol + 0.005 Diglucosyl-1,2 dimyristoylglycerol + 0.005 Monoglucosyl-1,2 dipalmitoylglycerol + 0.005 Monoglucosyl-1,2 dimyristoylglycerol => Lipid  (cytosol)

60. Phosphatidylglycerol synthase (n-C16:0), EC 2.7.8.5
   CDP-1,2-dihexadecanoylglycerol + Glycerol-3-phosphate <=> CMP + Phosphatidylglycerophosphate dihexadecanoyl  (cytosol)

61. Lysophospholipase L2 (2-acylglycerophosphotidate, n-C14:0), EC 3.1.1.5
   H2O + 2-tetradecanoyl-sn-glycerol 3-phosphate <=> 2 H+ + Glycerol-3-phosphate + Myristic acid  (cytosol)

62. Phospholipase A1 (phosphatidate, n-C14:0) (periplasm), EC 3.1.1.32
   1,2-ditetradecanoyl-sn-glycerol 3-phosphate + H2O <=> Myristic acid + 2-tetradecanoyl-sn-glycerol 3-phosphate + H+  (cytosol)

63. Phospholipase A1 (phosphatidate, n-C18:0) (periplasm), EC 3.1.1.32
   1,2-dioctadecanoyl-sn-glycerol 3-phosphate + H2O <=> 2-octadecanoyl-sn-glycerol 3-phosphate + H+ + ocdca  (cytosol)

64. CDP-Diacylglycerol pyrophostatase (n-C16:0), EC 3.6.1.26
   CDP-1,2-dihexadecanoylglycerol + H2O <=> CMP + H+ + 1,2-dihexadecanoyl-sn-glycerol 3-phosphate  (cytosol)

65. Peptidoglycan synthesis
   Undecaprenyl-diphospho-N-acetylmuramoyl-(N-acetylglucosamine)-L-alanyl-gamma-D-glutamyl-L-lysyl-D-alanyl-D-alanine + Undecaprenyl-diphospho-N-acetylmuramoyl--N-acetylglucosamine-L-ala-D-glu-meso-2-6-diaminopimeloyl-D-ala-D-ala + 4 ATP + H2O => generic peptidoglycan (mass) + Bactoprenyl diphosphate + 0.5 D-Alanine + 4 ADP + 4 Phosphate  (cytosol)

66. Gram positive cell wall biosynthesis
   0.05 Teichoic acid + 1.5 generic peptidoglycan (mass) => Cell Wall polymer  (cytosol)

67. Teichoic acid biosynthesis
   N-Acetyl-beta-D-mannosaminyl-1,4-N-acetyl-D- glucosaminyldiphosphoundecaprenol + CDPglycerol => Teichoic acid + CMP  (cytosol)

68. protoporphyrinogen oxidase (anaerobic), EC 1.3.3.4
   3 Fumarate + ProtoporphyrinogenIX <=> 3 Succinate + Protoporphyrin  (cytosol)

69. Protoporphyrinogen oxidase, EC 1.3.3.4
   3 O2 + 6 H+ + ProtoporphyrinogenIX <=> 6 H2O + Protoporphyrin  (cytosol)

70. RNA transcription
   0.5 CTP + 0.5 UTP + 2 ATP + 0.5 GTP + H2O => RNA transcription + 2 ADP + 2 Phosphate + PPi  (cytosol)

71. palmitoyl-UDP-glucosyltransferase (monoglucosyl)
   UDP-glucose + 1,2-Diacyl-sn-glycerol dihexadecanoyl <=> UDP + Monoglucosyl-1,2 dipalmitoylglycerol  (cytosol)

72. palmitoyl-UDP-glucosyltransferase (diglucosyl)
   UDP-glucose + Monoglucosyl-1,2 dipalmitoylglycerol <=> UDP + Diglucosyl-1,2 dipalmitoylglycerol  (cytosol)

73. 4-amino-2-methyl-5-phosphomethylpyrimidine synthetase
   H2O + AIR => 2 Formate + 4 H+ + 4-Amino-5-phosphomethyl-2-methylpyrimidine  (cytosol)

74. diacylglycerol kinase (n-C14:0), EC 2.7.1.107
   1,2-Diacyl-sn-glycerol ditetradecanoyl + ATP <=> ADP + 1,2-ditetradecanoyl-sn-glycerol 3-phosphate  (cytosol)

75. CDP-Diacylglycerol pyrophostatase (n-C14:0), EC 3.6.1.26
   CDP-1,2-ditetradecanoylglycerol + H2O <=> CMP + H+ + 1,2-ditetradecanoyl-sn-glycerol 3-phosphate  (cytosol)

76. DNA replication
   dATP + 0.5 dCTP + TTP + 0.5 dGTP + 4 ATP + H2O => DNA replication + 4 ADP + 4 Phosphate + PPi  (cytosol)

77. Deoxycytidine kinase, EC 2.7.1.74
   ATP + Deoxycytidine => H+ + dCMP + dGDP  (cytosol)

78. Sodium Pump, EC 3.6.3.9, 7.2.2.l
   H2O [extracellular] + ATP [cytosol] + 2 K+ [extracellular] + 3 Na+ [extracellular] <=> 2 K+ [cytosol] + ADP [cytosol] + Phosphate [cytosol] + H+ [cytosol] + 3 Na+ [cytosol]

79. nitrite oxidase
   O2 + 2 Nitrite => 2 H+ + 2 Nitrate  (cytosol)

80. alcohol dehydrogenase [NAD(P)+], EC 1.1.1.71
   NADP + Fenchyl alcohol <=> NADPH + H+ + Geranial  (cytosol)

81. Aldehyde Dehydrogenase [Nad(P)+], EC 1.2.1.5
   Geranial + H2O + NAD + 2 H+ <=> NADH + Decanoate  (cytosol)

82. myristoyl-UDP-glucosyltransferase (monoglucosyl)
   UDP-glucose + 1,2-Diacyl-sn-glycerol ditetradecanoyl <=> UDP + Monoglucosyl-1,2 dimyristoylglycerol  (cytosol)

83. myristoyl-UDP-glucosyltransferase (diglucosyl)
   UDP-glucose + Monoglucosyl-1,2 dimyristoylglycerol <=> UDP + Diglucosyl-1,2 dimyristoylglycerol  (cytosol)

84. 4-Hydroxybenzoate,Nad(P)H:Oxygen Oxidoreductase (1-Hydroxylating, Decarboxylating), EC 1.14.13.64
   NADH-P-OR-NOP + O2 + 2 H+ + 4-Hydroxybenzoate <=> NAD(P)+ + H2O + CO2 + Quinol  (cytosol)

85. 4-Aminobenzoate Hydroxylase, EC 1.14.13.27
   O2 + 2 H+ + ABEE + NADH-P-OR-NOP <=> H2O + CO2 + p-Aminophenol + NAD(P)+  (cytosol)

86. rxn41598_c, EC 1.18.6.2
   40 H2O + 40 ATP + N2 + 12 Reduced-ferredoxins <=> 40 ADP + 40 Phosphate + 2 NH3 + 26 H+ + 3 H2 + 12 Oxidized-ferredoxins  (cytosol)

87. RXN-11289
   Isopentenyldiphosphate + DMAPP + H2 <=> neryl diphosphate + PPi + 4 H+  (cytosol)

88. RXN-11280
   neryl diphosphate + 3 H+ <=> neryl cation + PPi  (cytosol)

89. RXN-11281
   neryl cation <=> alpha-terpinyl cation + H2  (cytosol)

90. RXN-11287
   alpha-terpinyl cation <=> (-)-beta-Phellandrene + H+  (cytosol)

91. Acetyl-Coa Carboxylase (Biotin-Dependent), EC 6.4.1.2
   Carboxybiotin-carboxyl-carrier protein + Acetyl-CoA <=> Holo-[carboxylase] + Malonyl-CoA  (cytosol)
   Genes: cdf:CD630_19360 or cdf:CD630_19370

92. fatty acid synthase (n-C8:0), lumped reaction
   6 NADPH + Acetyl-CoA + 8 H+ + 3 Malonyl-CoA => 2 H2O + 6 NADP + 4 CoA + 3 CO2 + octanoate  (cytosol)

93. fatty acid synthase (n-C10:0)
   2 NADPH + 3 H+ + Malonyl-CoA + octanoate => H2O + 2 NADP + CoA + CO2 + Decanoate  (cytosol)

94. b-ketoacyl synthetase (n-C14:0)
   12 NADPH + Acetyl-CoA + 17 H+ + 6 Malonyl-CoA => 5 H2O + 12 NADP + 7 CoA + 6 CO2 + Myristic acid  (cytosol)

95. B-Ketoacyl Synthetase (Octadecanoate)
   16 NADPH + Acetyl-CoA + 23 H+ + 8 Malonyl-CoA => 7 H2O + 16 NADP + 9 CoA + 8 CO2 + ocdca  (cytosol)

96. b-ketoacyl synthetase (n-C18:1)
   15 NADPH + Acetyl-CoA + 22 H+ + 8 Malonyl-CoA <=> 7 H2O + 15 NADP + 9 CoA + 8 CO2 + octadecenoate  (cytosol)

97. Fatty acid oxidation (octadecenoate)
   octadecenoate + 8 H2O + ATP + 8 NAD + 9 CoA + 7 FAD <=> 8 NADH + PPi + AMP + 9 Acetyl-CoA + 9 H+ + 7 FADH2  (cytosol)

98. FA_Synth
   H2O + 7 ATP + 14 NADPH + 8 Acetyl-CoA + 6 H+ => 14 NADP + 7 ADP + 7 Phosphate + 8 CoA + Palmitate  (cytosol)

99. Cofactor Pool
   0.005 Mn2+ + 0.005 BIOT + 0.005 PAN + 0.005 Pyridoxol + 0.005 Folate + 0.005 Nicotinamide + 0.005 ABEE + 0.005 Riboflavin + 0.005 Thiamin + 0.005 Co2+ + 0.005 Mg + 0.005 Na+ + 0.005 Ca2+ + 0.005 Fe2+ + 0.005 K+ + 0.005 Cl- + 0.005 Acetyl-CoA + 0.0005 CoA + 0.0005 FAD + 0.005 NAD + 0.005 NADH + 0.005 NADP + 0.005 NADPH + 0.005 ATP + 0.005 ADP + 0.5 Phosphate + 0.005 PPi + 0.005 GTP + 0.005 GDP => Cofactor Pool  (cytosol)

100. biotin carboxylase, EC 6.3.4.14
   ATP + H2CO3 + Holo-[carboxylase] <=> ADP + Phosphate + H+ + Carboxybiotin-carboxyl-carrier protein  (cytosol)
   Genes: cdf:CD630_19380

101. cardiolipin hydrolase (periplasm, n-C18:0)
   cardiolipin tetraoctadecanoyl + H2O <=> 1,2-dioctadecanoyl-sn-glycerol 3-phosphate + Phosphatidylglycerol dioctadecanoyl  (cytosol)

102. cardiolipin synthase (periplasmic, n-C18:0)
   2 Phosphatidylglycerol dioctadecanoyl <=> Glycerol + cardiolipin tetraoctadecanoyl  (cytosol)

Genes: cdc:CD196_2625, csq:CSCA_5254, pdc:CDIF630_03024, eat:EAT1b_2208, hmo:HM1_2867, pih:UB51_12305, cpo:COPRO5265_1143, aur:HMPREF9243_1865, cbt:CLH_2946, roc:HF520_02550, cdc:CD196_1488, ctyk:CTK_C04630, cdf:CD630_27840, cdc:CD196_0734, cdrk:B9W14_18950, phx:KGNDJEFE_00736, pdc:CDIF630_03047, cdf:CD630_18980, cno:NT01CX_2157, cbk:CLL_A3205, cdf:CD630_01060, cbol:CGC65_22710, bacy:QF06_16205, aqt:FN924_06715, ctyk:CTK_C04620, pdc:CDIF630_02416, ddr:Deide_2p01850, carg:RSJ17_10895, cdf:CD630_09720, bacq:DOE78_23035, cdf:CD630_35630, micg:GJV80_20440, cdf:CD630_15340, pdc:CDIF630_00650, mpli:E1742_00420, pht:BLM14_10260, marn:LN42_03890, mfz:AOB57_012800, nap:C3L23_00405, aar:Acear_0873, dei:C4375_17490, clj:CLJU_c28290, cpaf:C6V80_04745, ome:OLMES_3581, afl:Aflv_1936, mgm:Mmc1_2943, ful:C4N20_05215, mzi:HWN40_06070, jal:BZG29_19220, pcar:PC2016_2763, hebr:AEBR_0662, sul:SYO3AOP1_1477, brn:D1F64_13535, taf:THA_710, mls:MSLAZ_1145, ahs:AHALO_2094, arb:A9P82_06070, mbu:Mbur_1899, aell:AELL_1564, ddf:DEFDS_0740, kst:KSMBR1_1896, gpa:GPA_18190, gtl:EP073_00665, mpy:Mpsy_3013, csq:CSCA_1944, wen:wHa_01880, orm:HTY61_05640, mmaz:MmTuc01_3093, mpz:Marpi_0688, cthd:CDO33_10005, ptn:PTRA_a3180, acp:A2cp1_2397, emt:CPZ25_011810, nap:C3L23_05350, tjr:TherJR_1765, mev:Metev_1159, pseg:D3H65_14115, mbu:Mbur_2108, cdrk:B9W14_01885, pfu:PF1771, cdf:CD630_01160, pdc:CDIF630_02671, cdf:CD630_01180, cdf:CD630_01170, cdf:CD630_01150, pdc:CDIF630_02672, pdc:CDIF630_02670, cdf:CD630_21970, cdf:CD630_21980, cdf:CD630_21991, pdc:CDIF630_02669, pdc:CDIF630_02431, kna:B0W47_00965, pzu:PHZ_c0552, ksc:CD178_02739, enr:H650_10540, vas:GT360_09370, esc:Entcl_0775, cko:CKO_00437, rpj:N234_36945, cdc:CD196_1330, mhi:Mhar_2273, dat:HRM2_16600, dto:TOL2_C35980, dwd:DSCW_49790, cdf:CD630_08100, bbp:BBPR_1114, cdf:CD630_19360, cdf:CD630_19370, cdc:CD196_2927, cdf:CD630_03890, cdf:CD630_30960, cdf:CD630_31240, cdf:CD630_28820, pdc:CDIF630_03362, cdf:CD630_31150, cdf:CD630_08180, cdf:CD630_30950, pdc:CDIF630_01578, cdf:CD630_16650, cdf:CD630_15940, cdf:CD630_18250, pfla:Pflav_073950, cdc:CD196_1084, ols:Olsu_1422, prg:RB151_009590, cdf:CD630_24660, carg:RSJ17_11065, taci:TDSAC_1224, cdf:CD630_22060, aba:Acid345_4728, mfs:MFS40622_0928, cdf:CD630_34270, cdf:CD630_34280, cace:CACET_c13400, siw:GH266_22410, age:AA314_06455, dvn:HQ394_03370, azz:DEW08_13305, rhj:HZY79_12550, cdf:CD630_22310, tsh:Tsac_1655, cdf:CD630_22330, cdf:CD630_22320, vbs:EGM51_15505, vei:Veis_0353, lagg:B0E33_10030, fbt:D770_25305, phy:AJ81_06075, toc:Toce_0214, psf:PSE_3210, cdf:CD630_28020, cdf:CD630_07280, cdc:CD196_0040, cdf:CD630_07230, hhy:Halhy_4875, txy:Thexy_1257, kst:KSMBR1_2007, dal:Dalk_2742, pdf:CD630DERM_13110, oho:Oweho_1258, mmob:F6R98_20975, noa:BKM31_32915, now:GBF35_11770, cdf:CD630_27710, cdf:CD630_18060, cdf:CD630_15820, cdf:CD630_15660, cdf:CD630_01300, rsa:RSal33209_0845, pbor:BSF38_00473, rxy:Rxyl_1354, pdc:CDIF630_01434, mro:MROS_1678, rtr:RTCIAT899_CH00165, cdf:CD630_19380, rhb:NY08_5174, cdc:CD196_2555, pdc:CDIF630_02610, lgo:JCM16774_1759, lhf:JCM16775_0837, cdf:CD630_08330